One subsystem of PlantCoreMetabolism v2.0.0 (cropsinsilico/tissue-specific-FBA-models), a genome-scale metabolic model of an organism or community that the file does not name: 5 reactions.

reaction | equation | compartment | EC | gene rule | PMID
AIRCARBOXY-RXN:Phosphoribosylaminoimidazole carboxylase | H2CO3 + 0.46 5-PHOSPHORIBOSYL-5-AMINOIMIDAZOLE + 0.54 5-PHOSPHORIBOSYL-5-AMINOIMIDAZOLE -> H2O + 0.88 PHOSPHORIBOSYL-CARBOXY-AMINOIMIDAZOLE + 0.34 H+ + 0.12 aPHOSPHORIBOSYL-CARBOXY-AMINOIMIDAZOLE | plastid | 4.1.1.21 | - | -
SAICARSYN-RXN:Phosphoribosylaminoimidazole-succinocarboxamide synthetase | 0.1 aATP + L-ASPARTATE + 0.88 PHOSPHORIBOSYL-CARBOXY-AMINOIMIDAZOLE + 0.9 ATP + 0.12 aPHOSPHORIBOSYL-CARBOXY-AMINOIMIDAZOLE -> P-RIBOSYL-4-SUCCCARB-AMINOIMIDAZOLE + 0.2 aADP + Pi + 0.8 ADP + 1.02 H+ | plastid | 6.3.2.6 | - | -
AICARSYN-RXN:Adenylosuccinate lyase | P-RIBOSYL-4-SUCCCARB-AMINOIMIDAZOLE -> Fumarate + AICAR | plastid | 4.3.2.2 | - | -
AICARTRANSFORM-RXN:Phosphoribosylaminoimidazolecarboxamide formyltransferase | 10-FORMYL-THF + AICAR -> Tetrahydrofolate + PHOSPHORIBOSYL-FORMAMIDO-CARBOXAMIDE | plastid | 2.1.2.3 | - | -
IMPCYCLOHYDROLASE-RXN:NIL | PHOSPHORIBOSYL-FORMAMIDO-CARBOXAMIDE -> H2O + IMP | plastid | 3.5.4.10 | - | -

Subsystem: inosine-5'-phosphatebiosynthesisII